Aminoacyl-tRNA biosynthesis in Solibacter usitatus (strain Ellin6076)
Subsystem of Path2Models BMID000000140853, a genome-scale metabolic model of Solibacter usitatus (strain Ellin6076). It holds 26 reactions and 58 genes.
The model assigns no subsystems; reactions are grouped by the KEGG pathway of their KEGG reaction, so a group may be only a fragment of its pathway. Arrows are two-way because the pipeline did not curate directions.

reaction | equation | compartment | EC | gene rule | PMID
selenophosphate:L-seryl-tRNASec selenium transferase | H(+) + phosphate + L-selenocysteinyl-tRNA(Sec) <=> selenophosphate + L-seryl-tRNA(Sec) | intracellular | 2.9.1.1 | Acid_3675 or MetaCyc_GHSK_3707_MONOMER | -
L-serine:tRNASec ligase (AMP-forming) | H(+) + ATP + L-serine + tRNA(Sec) <=> diphosphate(3-) + AMP + L-seryl-tRNA(Sec) | intracellular | 6.1.1.11 | Acid_2483 or MetaCyc_GHSK_2509_MONOMER | -
L-glutamate:tRNA(Glu) ligase (AMP-forming) | ATP + L-glutamate + tRNA(Glu) <=> diphosphate(3-) + AMP + L-glutamyl-tRNA(Glu) | intracellular | 6.1.1.17, 6.1.1.24 | Acid_5011 or MetaCyc_GHSK_5052_MONOMER | -
Glu-tRNA(Gln):L-glutamine amido-ligase(ADP-forming) | H2O + ATP + L-glutamine zwitterion + L-glutamyl-tRNA(Glu) <=> 2 H(+) + ADP + L-glutamate + Gln-tRNA(Gln) + phosphate | intracellular | 6.3.5.7 | Acid_1073 or Acid_1074 or Acid_7028 or Acid_7720 or MetaCyc_GHSK_1084_MONOMER or MetaCyc_GHSK_1085_MONOMER or MetaCyc_GHSK_7079_MONOMER or MetaCyc_GHSK_7771_MONOMER | -
L-Glutamine:tRNA(Gln) ligase (AMP-forming) | H(+) + diphosphate(3-) + AMP + Gln-tRNA(Gln) <=> ATP + L-glutamine zwitterion + tRNA(Gln) | intracellular | 6.1.1.18 | Acid_5012 or MetaCyc_GHSK_5053_MONOMER | -
Asp-tRNA(Asn):L-glutamine amido-ligase (ADP-forming) | H2O + ATP + L-glutamine zwitterion + L-aspartyl-tRNA(Asn) <=> 2 H(+) + ADP + L-glutamate + Asn-tRNA(Asn) + phosphate | intracellular | 6.3.5.6 | Acid_1073 or Acid_1074 or Acid_7028 or Acid_7720 | -
L-Asparagine:tRNA(Asn) ligase (AMP-forming) | H(+) + diphosphate(3-) + AMP + Asn-tRNA(Asn) <=> L-asparagine zwitterion + ATP + tRNA(Asn) | intracellular | 6.1.1.22 | Acid_2805 or MetaCyc_GHSK_2833_MONOMER | -
L-Glutamate:tRNA(Gln) ligase (AMP-forming) | H(+) + ATP + tRNA(Gln) + L-glutamate <=> diphosphate(3-) + AMP + L-glutamyl-tRNA(Glu) | intracellular | 6.1.1.24 | MetaCyc_GHSK_5052_MONOMER | -
L-Isoleucine:tRNA(Ile) ligase (AMP-forming) | H(+) + diphosphate(3-) + AMP + L-isoleucyl-tRNA(Ile) <=> L-isoleucine zwitterion + ATP + tRNA(Ile) | intracellular | 6.1.1.5 | Acid_5353 or MetaCyc_GHSK_5393_MONOMER | -
L-Histidine:tRNA(His) ligase (AMP-forming) | H(+) + diphosphate(3-) + AMP + L-histidyl-tRNA(His) <=> L-histidine zwitterion + ATP + tRNA(His) | intracellular | 6.1.1.21 | Acid_1537 or MetaCyc_GHSK_1552_MONOMER | -
L-Phenylalanine:tRNA(Ala) ligase (AMP-forming) | H(+) + diphosphate(3-) + AMP + L-phenylalanyl-tRNA(Phe) <=> ATP + tRNA(Phe) + L-phenylalanine | intracellular | 6.1.1.20 | Acid_6396 or Acid_6397 or MetaCyc_GHSK_6445_MONOMER or MetaCyc_GHSK_6446_MONOMER | -
L-Arginine:tRNA(Arg) ligase (AMP-forming) | 2 H(+) + diphosphate(3-) + AMP + Arg-tRNA(Arg) <=> ATP + L-argininium(1+) + tRNA(Arg) | intracellular | 6.1.1.19 | Acid_5890 or MetaCyc_GHSK_5933_MONOMER | -
L-Cysteine:tRNA(Cys) ligase (AMP-forming) | H(+) + ATP + L-cysteine zwitterion + tRNA(Cys) <=> diphosphate(3-) + AMP + L-cysteinyl-tRNA(Cys) | intracellular | 6.1.1.16 | Acid_3249 or MetaCyc_GHSK_3278_MONOMER | -
glycine:tRNA(Gly) ligase (AMP-forming) | H(+) + diphosphate(3-) + AMP + glycyl-tRNA(Gly) <=> glycine + ATP + tRNA(Gly) | intracellular | 6.1.1.14 | Acid_7205 or Acid_7206 or MetaCyc_GHSK_7256_MONOMER or MetaCyc_GHSK_7257_MONOMER | -
L-Aspartate:tRNA(Asp) ligase (AMP-forming) | ATP + L-aspartate(1-) + tRNA(Asp) <=> diphosphate(3-) + AMP + L-aspartyl-tRNA(Asn) | intracellular | 6.1.1.12, 6.1.1.23 | Acid_1538 or MetaCyc_GHSK_1553_MONOMER | -
L-Serine:tRNA(Ser) ligase (AMP-forming) | H(+) + diphosphate(3-) + AMP + L-seryl-tRNA(Ser) <=> ATP + L-serine + tRNA(Ser) | intracellular | 6.1.1.11 | Acid_2483 or MetaCyc_GHSK_2509_MONOMER | -
L-Methionine:tRNAMet ligase (AMP-forming) | H(+) + diphosphate(3-) + AMP + Met-tRNA(Met) <=> ATP + L-methionine zwitterion + tRNA(Met) | intracellular | 6.1.1.10 | Acid_3353 or MetaCyc_GHSK_3383_MONOMER | -
L-Valine:tRNAVal ligase (AMP-forming) | H(+) + diphosphate(3-) + AMP + L-valyl-tRNA(Val) <=> L-valine zwitterion + ATP + tRNA(Val) | intracellular | 6.1.1.9 | Acid_7561 or MetaCyc_GHSK_7612_MONOMER | -
L-Alanine:tRNA(Ala) ligase (AMP-forming) | H(+) + diphosphate(3-) + AMP + Ala-tRNA(Ala) <=> ATP + L-alanine zwitterion + tRNA(Ala) | intracellular | 6.1.1.7 | Acid_4756 or MetaCyc_GHSK_1490_MONOMER or MetaCyc_GHSK_4794_MONOMER | -
L-Lysine:tRNALys ligase (AMP-forming) | H(+) + ATP + L-lysinium(1+) + MNXM95609 <=> diphosphate(3-) + AMP + L-lysyl-tRNA(Lys) | intracellular | 6.1.1.6 | Acid_1034 or MetaCyc_GHSK_1045_MONOMER | -
L-Leucine:tRNA(Leu) ligase (AMP-forming) | H(+) + diphosphate(3-) + AMP + Leu-tRNA(Leu) <=> L-leucine zwitterion + ATP + tRNA(Leu) | intracellular | 6.1.1.4 | Acid_5844 or MetaCyc_GHSK_5887_MONOMER | -
L-Threonine:tRNA(Thr) ligase (AMP-forming) | H(+) + diphosphate(3-) + AMP + L-threonyl-tRNA(Thr) <=> L-threonine zwitterion + ATP + tRNA(Thr) | intracellular | 6.1.1.3 | Acid_7295 or MetaCyc_GHSK_7346_MONOMER | -
L-Tryptophan -tRNA(Trp) ligase (AMP-forming) | H(+) + diphosphate(3-) + AMP + L-tryptophyl-tRNA(Trp) <=> ATP + tRNA(Trp) + L-tryptophan zwitterion | intracellular | 6.1.1.2 | Acid_5840 or MetaCyc_GHSK_5883_MONOMER | -
L-Tyrosine:tRNA(Tyr) ligase (AMP-forming) | H(+) + diphosphate(3-) + AMP + L-tyrosyl-tRNA(Tyr) <=> ATP + L-tyrosine zwitterion + tRNA(Tyr) | intracellular | 6.1.1.1 | Acid_6707 or MetaCyc_GHSK_6757_MONOMER | -
L-proline:tRNA(Pro) ligase (AMP-forming) | H(+) + diphosphate(3-) + AMP + L-prolyl-tRNA(Pro) <=> L-proline + ATP + tRNA(Pro) | intracellular | 6.1.1.15 | Acid_1843 or Acid_7019 or MetaCyc_GHSK_5881_MONOMER or MetaCyc_GHSK_1866_MONOMER | -
10-Formyltetrahydrofolate:L-methionyl-tRNA N-formyltransferase | (6S)-5,6,7,8-tetrahydrofolate + N-formylmethionyl-tRNA(fMet) <=> 10-formyltetrahydrofolate(2-) + Met-tRNA(Met) | intracellular | 2.1.2.9 | Acid_2747 | -